Path2Models BMID000000140922: Tropane, piperidine and pyridine alkaloid biosynthesis
Organism: Thermococcus sp. (strain CGMCC 1.5172 / 4557)
3 reactions and 4 genes.
The model assigns no subsystems; reactions are grouped by the KEGG pathway of their KEGG reaction, so a group may be only a fragment of its pathway. Arrows are two-way because the pipeline did not curate directions.

- 2-oxoglutarate + L-phenylalanine <=> keto-phenylpyruvate + L-glutamate in the intracellular. L-Phenylalanine:2-oxoglutarate aminotransferase (EC 2.6.1.1, 2.6.1.24, 2.6.1.42, 2.6.1.5, 2.6.1.57, 2.6.1.58, 2.6.1.60, 2.6.1.7, 2.6.1.9), encoded by GQS_RS01500 or GQS_RS09390 or MetaCyc_GHEX_453_MONOMER or MetaCyc_GHEX_1906_MONOMER.
- pyruvate + L-phenylalanine <=> keto-phenylpyruvate + L-alanine zwitterion in the intracellular. L-phenylalanine:pyruvate aminotransferase (EC 2.6.1.58), encoded by GQS_RS01500 or GQS_RS09390.
- H(+) + H2O + L-1-piperideine-6-carboxylate <=> allysine zwitterion in the intracellular. (S)-2-Amino-6-oxohexanoate hydro-lyase (spontaneous) (EC 1.4.1.18), no gene assigned.

Genes: GQS_RS01500, GQS_RS09390, MetaCyc_GHEX_453_MONOMER, MetaCyc_GHEX_1906_MONOMER